Path2Models BMID000000140955: Tropane, piperidine and pyridine alkaloid biosynthesis
Organism: Leptotrichia buccalis (strain ATCC 14201 / DSM 1135 / JCM 12969 / NCTC 10249)
3 reactions and 4 genes.
The model assigns no subsystems; reactions are grouped by the KEGG pathway of their KEGG reaction, so a group may be only a fragment of its pathway. Arrows are two-way because the pipeline did not curate directions.

1. L-Phenylalanine:2-oxoglutarate aminotransferase (MNXR32168_i), EC 2.6.1.1, 2.6.1.24, 2.6.1.42, 2.6.1.5, 2.6.1.57, 2.6.1.58, 2.6.1.60, 2.6.1.7, 2.6.1.9
   2-oxoglutarate + L-phenylalanine ⇌ keto-phenylpyruvate + L-glutamate  (intracellular)
   Genes: Lebu_1235 or Lebu_1146 or MetaCyc_GHCR_685_MONOMER or MetaCyc_GHCR_1173_MONOMER

2. L-phenylalanine:pyruvate aminotransferase (MNXR8072_i), EC 2.6.1.58
   pyruvate + L-phenylalanine ⇌ keto-phenylpyruvate + L-alanine zwitterion  (intracellular)
   Genes: Lebu_1146 or Lebu_1235

3. (S)-2-Amino-6-oxohexanoate hydro-lyase (spontaneous) (MNXR317_i), EC 1.4.1.18
   H(+) + H2O + L-1-piperideine-6-carboxylate ⇌ allysine zwitterion  (intracellular)

Genes: Lebu_1235, Lebu_1146, MetaCyc_GHCR_685_MONOMER, MetaCyc_GHCR_1173_MONOMER